6-hydroxymethyl-dihydropterin diphosphate biosynthesis IV (Plasmodium) in an organism or community that the file does not name
Subsystem of GCA_036503815.1 (dienerlab/2026_strain_course), a genome-scale metabolic model of an organism or community that the file does not name. It holds 7 reactions and 2 genes.

1. GTP 7,8-8,9-dihydrolase (rxn00299_c0), EC 3.5.4.16
   H2O + GTP -> 2 H+ + Formate + 7,8-Dihydroneopterin 3'-triphosphate  (cytosol)
   Genes: AP027764_1_1638

2. formamidopyrimidine nucleoside triphosphate amidohydrolase (rxn03419_c0), EC 3.5.4.16
   H2O + Formamidopyrimidine nucleoside triphosphate <-> H+ + Formate + 2,5-Diaminopyrimidine nucleoside triphosphate  (cytosol)
   Genes: AP027764_1_1638

3. 2,5-Diaminopyrimidine nucleoside triphosphate mutase (rxn03421_c0), EC 3.5.4.16
   2,5-Diaminopyrimidine nucleoside triphosphate <-> 2,5-Diamino-6-(5'-triphosphoryl-3',4'-trihydroxy-2'-oxopentyl)- amino-4-oxopyrimidine  (cytosol)
   Genes: AP027764_1_1638

4. 2-Amino-4-hydroxy-6-(erythro-1,2,3-trihydroxypropyl) dihydropteridine triphosphate hydrolase (rxn03174_c0), EC 3.5.4.16
   2,5-Diamino-6-(5'-triphosphoryl-3',4'-trihydroxy-2'-oxopentyl)- amino-4-oxopyrimidine -> H2O + 7,8-Dihydroneopterin 3'-triphosphate  (cytosol)
   Genes: AP027764_1_1638

5. GTP 8,9-hydrolase (rxn00302_c0), EC 3.5.4.16
   H2O + GTP -> H+ + Formamidopyrimidine nucleoside triphosphate  (cytosol)
   Genes: AP027764_1_1638

6. ATP:2-amino-4-hydroxy-6-hydroxymethyl-7,8-dihydropteridine 6'-pyrophosphotransferase (rxn02503_c0), EC 2.7.6.3
   ATP + 6-hydroxymethyl dihydropterin -> H+ + AMP + 2-Amino-4-hydroxy-6-hydroxymethyl-7-8-dihydropteridinediphosphate  (cytosol)
   Genes: AP027764_1_3678

7. 2-amino-4-hydroxy-6-hydroxymethyldihydropteridine diphosphokinase (rxn45543_c0), EC 2.7.6.3
   ATP + 2-amino-6-[1-hydroxyethyl]-7-methyl-7,8-dihydropterin -> 2 H+ + AMP + [1-(2-amino-7-methyl-4-oxo-7,8-dihydro-3H-pteridin-6-yl)]ethyl diphosphate  (cytosol)
   Genes: AP027764_1_3678